Path2Models BMID000000141239: Tetracycline biosynthesis
Organism: Clostridium beijerinckii (strain ATCC 51743 / NCIMB 8052)
1 reaction and 6 genes.
The model assigns no subsystems; reactions are grouped by the KEGG pathway of their KEGG reaction, so a group may be only a fragment of its pathway. Arrows are two-way because the pipeline did not curate directions.

1. Acetyl-CoA:carbon-dioxide ligase (ADP-forming), EC 6.4.1.2
   H(+) + malonyl-CoA(5-) + ADP + phosphate <=> acetyl-CoA(4-) + ATP + bicarbonate  (intracellular)
   Genes: Cbei_1073 or Cbei_1075 or Cbei_1076 or Cbei_1077 or Cbei_2754 or Cbei_2755

Genes: Cbei_1073, Cbei_1075, Cbei_1076, Cbei_1077, Cbei_2754, Cbei_2755